2702.148 (emmamglass/Gardnerella_Pangenome): Purine metabolism
Organism: Gardnerella vaginalis
70 reactions and 76 genes.
The model file names no subsystems; reactions are grouped by the subsystem or pathway that their identifiers have in BiGG, VMH, KEGG or MetaCyc, so a group may be only a fragment of its pathway.
Identifiers like gva:HMPREF0424_0914 are KEGG genes, often of other species, which seem to stand in for this genome's matching genes.

reaction | equation | compartment | EC | gene rule | PMID
rxn38266_c: AMP polynucleotidylexotransferase | PPi -> ATP | cytosol | 2.7.7.19, 2.7.7.48, 2.7.7.6 | gva:HMPREF0424_0914 or gva:HMPREF0424_1168 or gva:HMPREF0424_0277 or gva:HMPREF0424_1169 | -
rxn05846_c: Gtp:Rna Guanylyltransferase (Dna-Directed) | PPi -> GTP | cytosol | 2.7.7.48, 2.7.7.6 | gva:HMPREF0424_0914 or gva:HMPREF0424_1168 or gva:HMPREF0424_0277 or gva:HMPREF0424_1169 | -
rxn05844_c: Polyribonucleotide:Phosphate Guanylyltransferase | Phosphate -> GDP | cytosol | 2.7.7.8 | gva:HMPREF0424_0213 | -
rxn05842_c: Polyribonucleotide:Phosphate Adenylyltransferase | Phosphate -> ADP | cytosol | 2.7.7.8 | gva:HMPREF0424_0213 | -
rxn30429_c: 2'-Deoxyguanosine 5'-diphosphate:oxidized-thioredoxin | GDP + trdrd <-> dGDP + H2O + trdox | cytosol | 1.17.4.1 | jpo:G7058_09485 or kcr:Kcr_0134 or gva:HMPREF0424_0177 or gva:HMPREF0424_0176 | -
rxn32939_c: Dgmp Phosphotransferase | ATP + H+ + dGMP <-> ADP + dGDP | cytosol | 2.7.4.12, 2.7.4.8 | gva:HMPREF0424_0915 | -
rxn35430_c: dATP:pyruvate O2-phosphotransferase | Phosphoenolpyruvate + H+ + dGDP <-> Pyruvate + dGTP | cytosol | 2.7.1.40 | gva:HMPREF0424_0607 | -
rxn35442_c: GTP:pyruvate 2-O-phosphotransferase | GDP + Phosphoenolpyruvate + H+ <-> Pyruvate + GTP | cytosol | 2.7.1.40 | gva:HMPREF0424_0607 | -
rxn35439_c: dATP:pyruvate 2-O-phosphotransferase | Phosphoenolpyruvate + H+ + dADP <-> Pyruvate + dATP | cytosol | 2.7.1.40 | gva:HMPREF0424_0607 | -
rxn32974_c: 2'-Deoxyguanosine 5'-triphosphate diphosphohydrolase | H2O + dGTP -> dGMP + PPi + 2 H+ | cytosol | 3.6.1.-, 3.6.1.19 | gva:HMPREF0424_0340 or cst:CLOST_0588 | -
rxn32378_c: 2'-Deoxyguanosine 5'-monophosphate phosphohydrolase | H2O + dGMP -> Phosphate + Deoxyguanosine | cytosol | 3.1.3.5 | bana:BARAN1_0251 | -
rxn01352_c: dGTP triphosphohydrolase | H2O + dGTP <-> Deoxyguanosine + Triphosphate + H+ | cytosol | 3.1.5.1 | gva:HMPREF0424_1051 | -
rxn30428_c: 2'-Deoxyadenosine 5'-diphosphate:oxidized-thioredoxin | ADP + trdrd <-> dADP + H2O + trdox | cytosol | 1.17.4.1 | jpo:G7058_09485 or kcr:Kcr_0134 or gva:HMPREF0424_0177 or gva:HMPREF0424_0176 | -
rxn32473_c: Atp:Damp Phosphotransferase | dAMP + ATP + H+ <-> ADP + dADP | cytosol | 2.7.4.11, 2.7.4.3 | gva:HMPREF0424_0272 | -
rxn05816_c: Deoxyadenosine 5'-Triphosphate:Dna Deoxynucleotidyltransferase (Dna-Directed) | PPi -> dATP | cytosol | 2.7.7.7 | gvg:HMPREF0421_20779 or gva:HMPREF0424_1271 or gva:HMPREF0424_1114 or gva:HMPREF0424_0126 or sti:Sthe_0940 or hho:HydHO_0530 or sphd:HY78_02190 or gva:HMPREF0424_0044 or brm:Bmur_2247 or gva:HMPREF0424_0468 or hcv:FTV88_1571 or rto:RTO_01860 or gva:HMPREF0424_0941 or san:gbs1312 or gva:HMPREF0424_0617 | -
rxn05817_c: Deoxyguanosine 5'-Triphosphate:Dna Deoxynucleotidyltransferase (Dna-Directed) | PPi -> dGTP | cytosol | 2.7.7.7 | gvg:HMPREF0421_20779 or gva:HMPREF0424_1271 or gva:HMPREF0424_1114 or gva:HMPREF0424_0126 or sti:Sthe_0940 or hho:HydHO_0530 or sphd:HY78_02190 or gva:HMPREF0424_0044 or brm:Bmur_2247 or gva:HMPREF0424_0468 or hcv:FTV88_1571 or rto:RTO_01860 or gva:HMPREF0424_0941 or san:gbs1312 or gva:HMPREF0424_0617 | -
rxn35429_c: Adenylate Cyclase, Nucleus | ATP -> cAMP + PPi + H+ | cytosol | 4.6.1.1 | arp:NIES39_A07050 or ter:Tery_3412 or lfs:HFV01_24045 or aba:Acid345_2395 | -
rxn35443_c: Guanylate Cyclase, Nucleus | GTP -> cGMP + PPi + H+ | cytosol | 4.6.1.1, 4.6.1.2 | arp:NIES39_A07050 or ter:Tery_3412 or lfs:HFV01_24045 or aba:Acid345_2395 | -
rxn33490_c: Sulfate Adenylyltransferase | APS + PPi -> Sulfate + ATP | cytosol | 2.7.7.4 | pcay:FRD00_13355 or azt:TSH58p_03810 or pmob:HG718_01310 or rpe:RPE_1761 or abq:ABAZ39_06030 | -
rxn27688_c: Adenylylsulfate Kinase | ATP + APS <-> 3-phosphoadenylylsulfate + ADP + H+ | cytosol | 2.7.1.25 | pcay:FRD00_13355 or azt:TSH58p_03810 or pmob:HG718_01310 or rpe:RPE_1761 or abq:ABAZ39_06030 | -
rxn02518_c: 2'-Deoxyinosine-5'-triphosphate pyrophosphohydrolase | dITP + H2O -> dIMP + PPi + 2 H+ | cytosol | 3.6.1.-, 3.6.1.19 | gva:HMPREF0424_0340 or cst:CLOST_0588 | -
rxn33568_c: GTP diphosphohydrolase (diphosphate-forming) | H2O + GTP -> GMP + PPi + 2 H+ | cytosol | 3.6.1.19, 3.6.1.8 | gva:HMPREF0424_0340 or cst:CLOST_0588 | -
rxn32176_c: Guanylate Kinase | ATP + H+ + GMP <-> ADP + GDP | cytosol | 2.7.4.8 | gva:HMPREF0424_0915 | -
rxn30908_c: 5'-AMP nucleotidase | H2O + GMP <-> Phosphate + Guanosine | cytosol | 3.1.3.5 | bana:BARAN1_0251 | -
rxn15229_c: Guanosine ribohydrolase | Guanosine + H2O <-> Guanine + beta-D-Ribofuranose | cytosol | 3.2.2.1 | gva:HMPREF0424_0319 or gva:HMPREF0424_1044 or gva:HMPREF0424_0577 | -
rxn32386_c: Diphosphate 5-Phospho-Alpha-D-Ribosyltransferase | PRPP + Guanine -> PPi + H+ + GMP | cytosol | 2.4.2.22, 2.4.2.7, 2.4.2.8 | gva:HMPREF0424_0364 or syf:Synpcc7942_2454 or gva:HMPREF0424_0834 or gva:HMPREF0424_1133 | -
rxn33256_c: Guanine Deaminase | H2O + H+ + Guanine -> NH3 + XAN | cytosol | 3.5.4.3 | rru:Rru_A0650 | -
rxn32246_c: RXN0-363 | Xanthosine + H2O <-> D-Ribose + XAN | cytosol | 3.2.2.1, 3.2.2.8 | gva:HMPREF0424_0319 or gva:HMPREF0424_1044 or gva:HMPREF0424_0577 | -
rxn33365_c: Xmp:Pyrophosphate Phosphoribosyltransferase | PRPP + XAN -> PPi + H+ + XMP | cytosol | 2.4.2.22, 2.4.2.8 | gva:HMPREF0424_0364 or gva:HMPREF0424_1133 | -
rxn27944_c: IMP dehydrogenase | H2O + NAD + IMP <-> NADH + H+ + XMP | cytosol | 1.1.1.205 | gva:HMPREF0424_0814 or gva:HMPREF0424_1082 | -
rxn27919_c: Gmp Synthetase | ATP + NH3 + XMP -> PPi + AMP + 3 H+ + GMP | cytosol | 6.3.4.1, 6.3.5.2 | gva:HMPREF0424_0626 | -
rxn38134_c: GMP synthase | H2O + ATP + L-Glutamine + XMP -> PPi + AMP + L-Glutamate + 3 H+ + GMP | cytosol | 6.3.5.2 | gva:HMPREF0424_0626 | -
rxn33762_c: Xanthosine 5'-Phosphate Phosphohydrolase | H2O + XMP -> Phosphate + Xanthosine | cytosol | 3.1.3.5 | bana:BARAN1_0251 | -
rxn37600_c: Inosinase | Inosine + H2O <-> HYXN + beta-D-Ribofuranose | cytosol | 3.2.2.1, 3.2.2.2 | gva:HMPREF0424_0319 or gva:HMPREF0424_1044 or gva:HMPREF0424_0577 | -
rxn32969_c: Hypoxanthine Phosphoribosyltransferase | PRPP + HYXN -> PPi + H+ + IMP | cytosol | 2.4.2.8 | gva:HMPREF0424_1133 | -
rxn27686_c: ADENYLOSUCCINATE-SYNTHASE-RXN | GTP + L-Aspartate + IMP -> Adenylosuccinate + Phosphate + GDP + 2 H+ | cytosol | 6.3.4.4 | gva:HMPREF0424_0115 | -
rxn27708_c: 6-N-(1,2-dicarboxyethyl)AMP AMP-lyase | Adenylosuccinate <-> AMP + Fumarate | cytosol | 4.3.2.2 | gva:HMPREF0424_0707 | -
rxn35698_c: 6-N-(1,2-Dicarboxyethyl)Amp Amp-Lyase | SAICAR <-> Fumarate + AICAR | cytosol | 4.3.2.2 | gva:HMPREF0424_0707 | -
rxn27692_c: 10-Formyltetrahydrofolate:5'-phosphoribosyl-5-amino-4- | 10-Formyltetrahydrofolate + AICAR <-> Tetrahydrofolate + FAICAR | cytosol | 2.1.2.3 | gva:HMPREF0424_0832 | -
rxn32750_c: Phosphoribosylglycinamide Formyltransferase | 10-Formyltetrahydrofolate + GAR <-> H+ + Tetrahydrofolate + N-Formyl-GAR | cytosol | 2.1.2.2 | gva:HMPREF0424_1029 | -
rxn32174_c: Phosphoribosylformylglycinamidine Synthase | N-Formyl-GAR + H2O + ATP + L-Glutamine -> 5'-Phosphoribosylformylglycinamidine + ADP + Phosphate + L-Glutamate + H+ | cytosol | 6.3.5.3 | gva:HMPREF0424_1031 | -
rxn32851_c: Phosphoribosylformylglycinamidine Cyclo-Ligase | ATP + 5'-Phosphoribosylformylglycinamidine <-> ADP + Phosphate + H+ + AIR | cytosol | 6.3.3.1 | bpro:PMF13cell1_05378 or gva:HMPREF0424_1033 or ruk:A4V00_16220 | -
rxn05114_c: 5-Amino-1-(5-Phospho-D-Ribosyl)Imidazole:Carbon-Dioxide Ligase (Adp-Forming) | ATP + H2CO3 + AIR -> 5-phosphoribosyl-5-carboxyaminoimidazole + ADP + Phosphate + 2 H+ | cytosol | 6.3.4.18 | gva:HMPREF0424_1039 | -
rxn30710_c: IMP 1,2-hydrolase (decyclizing) | FAICAR -> IMP + H2O | cytosol | 2.1.2.3, 3.5.4.10 | gva:HMPREF0424_0832 | -
rxn30907_c: 5'-AMP nucleotidase | H2O + IMP <-> Phosphate + Inosine | cytosol | 3.1.3.5, 3.1.3.99 | bana:BARAN1_0251 | -
rxn37586_c: N-Ribosyladenine Ribohydrolase | Adenosine + H2O <-> Adenine + beta-D-Ribofuranose | cytosol | 3.2.2.1, 3.2.2.7 | gva:HMPREF0424_0319 or gva:HMPREF0424_1044 or gva:HMPREF0424_0577 | -
rxn38024_c: ADENPRIBOSYLTRAN-RXN | PRPP + Adenine -> PPi + AMP + H+ | cytosol | 2.4.2.7, 2.4.2.8 | syf:Synpcc7942_2454 or gva:HMPREF0424_0834 or gva:HMPREF0424_1133 | -
rxn15018_c: Amp Phosphoribohydrolase | H2O + AMP <-> alpha-D-Ribose 5-phosphate + Adenine | cytosol | 3.2.2.4 | xpo:XPG1_2741 | -
rxn32148_c: Inosine 5'-triphosphate pyrophosphohydrolase | ITP + H2O -> PPi + 2 H+ + IMP | cytosol | 3.6.1.-, 3.6.1.19, 3.6.1.8 | gva:HMPREF0424_0340 or cst:CLOST_0588 | -
rxn05115_c: 5-carboxyamino-1-(5-phospho-D-ribosyl)imidazole carboxymutase | 5'-Phosphoribosyl-4-carboxy-5-aminoimidazole -> 5-phosphoribosyl-5-carboxyaminoimidazole + H+ | cytosol | 5.4.99.18 | gva:HMPREF0424_1038 | -
rxn02020_c: P1,P4-Bis(5'-nucleosyl)-tetraphosphate nucleotidohydrolase | XppppX + H2O -> H+ + XMP + XTP | cytosol | 3.6.1.17 | pas:Pars_2202 | -
rxn01962_c: XTP pyrophosphohydrolase | XTP + H2O -> XMP + PPi + 2 H+ | cytosol | 3.6.1.-, 3.6.1.19, 3.6.1.66 | gva:HMPREF0424_0340 or cst:CLOST_0588 | -
rxn32324_c: Bis(5'-Nucleosyl)-Tetraphosphatase (Asymmetrical) | GppppG + H2O -> GTP + H+ + GMP | cytosol | 3.6.1.17 | pas:Pars_2202 | -
rxn03039_c: 1-(5'-Phosphoribosyl)-5-Amino-4-Imidazolecarboxamide:Pyrophosphate Phosphoribosyltransferase | 5-Amino-4-imidazolecarboxyamide + PRPP -> AICAR + PPi + H+ | cytosol | 2.4.2.7 | syf:Synpcc7942_2454 or gva:HMPREF0424_0834 | -
rxn37546_c: Phosphoribosylaminoimidazole-Succinocarboxamide Synthetase | ATP + L-Aspartate + 5'-Phosphoribosyl-4-carboxy-5-aminoimidazole -> SAICAR + ADP + Phosphate + 2 H+ | cytosol | 6.3.2.6 | gva:HMPREF0424_1030 | -
rxn38233_c: 3.6.4.9-RXN | H2O + ATP -> ADP + Phosphate + H+ | cytosol | 3.6.1.15, 3.6.1.3, 3.6.1.5 | cki:Calkr_2296 or cmq:B840_02390 or caqa:MICH65_0376 or opr:Ocepr_0567 | -
rxn35431_c: APS:ATP adenylyltransferase | ATP + APS -> Sulfate + H+ + AppppA | cytosol | 2.7.7.53 | marm:YQ22_15820 | -
rxn00133_c: P1,P4-Bis(5'-Adenosyl)-Tetraphosphate Adenylohydrolase | AppppA + H2O <-> ATP + AMP + H+ | cytosol | 3.6.1.17, 3.6.1.61 | pas:Pars_2202 | -
rxn35428_c: ADP:ATP adenylyltransferase | ATP + ADP -> Phosphate + H+ + AppppA | cytosol | 2.7.7.53 | marm:YQ22_15820 | -
rxn33193_c: Gtp Diphosphokinase | ATP + GTP <-> AMP + 2 H+ + Guanosine 5'-triphosphate,3'-diphosphate | cytosol | 2.7.6.5 | gva:HMPREF0424_1091 or gva:HMPREF0424_0704 | -
rxn33412_c: Guanosine-5'-Triphosphate,3'-Diphosphate Pyrophosphatase | Guanosine 5'-triphosphate,3'-diphosphate + H2O -> Guanosine 3',5'-bis(diphosphate) + Phosphate + H+ | cytosol | 3.6.1.11, 3.6.1.40 | gva:HMPREF0424_0667 | -
rxn33062_c: Guanosine-3',5'-bis(diphosphate) 3'-pyrophosphohydrolase | H2O + Guanosine 3',5'-bis(diphosphate) -> PPi + GDP | cytosol | 3.1.7.2 | gva:HMPREF0424_0704 | -
rxn28100_c: Glutamine Ribosylpyrophosphate 5-Phosphate Amidotransferase | H2O + L-Glutamine + PRPP -> 5-Phosphoribosylamine + PPi + L-Glutamate + H+ | cytosol | 2.4.2.14 | gva:HMPREF0424_1032 | -
rxn27916_c: Phosphoribosylglycinamide Synthetase | ATP + Glycine + 5-Phosphoribosylamine -> ADP + Phosphate + H+ + GAR | cytosol | 6.3.4.13 | gva:HMPREF0424_1034 | -
rxn19141_c: Allantoinase | (S)-(+)-allantoin + H2O -> Allantoate + H+ | cytosol | 3.5.2.5 | gva:HMPREF0424_0775 | -
rxn33359_c: Allantoate deiminase | H2O + 2 H+ + Allantoate <-> Ureidoglycine + CO2 + NH3 | cytosol | 3.5.3.9 | gva:HMPREF0424_0773 | -
rxn27685_c: Adenylokinase | ATP + AMP + H+ <-> 2 ADP | cytosol | 2.7.4.3 | gva:HMPREF0424_0272 | -
rxn31973_c: 5'-Nucleotidase | H2O + AMP -> Phosphate + Adenosine | cytosol | 3.1.3.5 | bana:BARAN1_0251 | -
rxn33474_c: 2'-Deoxyadenosine 5'-monophosphate phosphohydrolase | H2O + dAMP -> Deoxyadenosine + Phosphate | cytosol | 3.1.3.5 | bana:BARAN1_0251 | -
rxn01508_c: ATP:deoxyadenosine 5'-phosphotransferase | ATP + Deoxyadenosine <-> ADP + H+ + dAMP | cytosol | 2.7.1.76 | - | -